One subsystem of SRR9275336.asm1 (Gibbons-Lab/2021_microbiome_course_data), a genome-scale metabolic model of an organism or community that the file does not name: 73 reactions and 1 gene.
The model file names no subsystems; reactions are grouped by the subsystem or pathway that their identifiers have in BiGG, VMH, KEGG or MetaCyc, so a group may be only a fragment of its pathway.

- 3 oxo 4Z decenoyl CoA + H+ + NADPH <=> 3 Hydroxy 4Z decenoyl CoA + NADP+ in the cytosol. 3R  3 Hydroxyacyl CoANADP oxidoreductase, no gene assigned.
- 3 Hydroxy 4Z decenoyl CoA <=> 2 trans 4 cis decadienoyl CoA + H2O in the cytosol. 3 hydroxyacyl Coa dehydratase   R  3 hydroxy  4Z  decenyl CoA, no gene assigned.
- 3 Hydroxy 4Z decenoyl CoA + H2O => 3 Hydroxy 4Z decenic acid + CoA + H+ in the cytosol. R hydroxy phenyl acyl CoA thioesterase  C101, encoded by k141_95_268.
- 3 Hydroxy 4Z decenic acid + ATP + CoA => 3 Hydroxy 4Z decenoyl CoA + AMP + Diphosphate in the cytosol. R 3 Hydroxyacid Acyl CoA Synthetase  C101, no gene assigned.
- 3 oxo 5Z tetradecenyl CoA + H+ + NADPH <=> 3 hydroxy 5Z tetradecenyl CoA + NADP+ in the cytosol. R  Hydroxyacyl CoANADP oxidoreductase, no gene assigned.
- 3 hydroxy 5Z tetradecenyl CoA <=> H2O + Trans cis tetradeca 2 5 dienoyl CoA in the cytosol. 3 hydroxyacyl Coa dehydratase   3R  3 hydroxy  5Z  tetradecenyl CoA, no gene assigned.
- 3 hydroxy 5Z tetradecenyl CoA + H2O => 3 hydroxy 5Z tetradecenic acid + CoA + H+ in the cytosol. R hydroxy acyl CoA thioesterase  C141, encoded by k141_95_268.
- 3 hydroxy 5Z tetradecenic acid + ATP + CoA => 3 hydroxy 5Z tetradecenyl CoA + AMP + Diphosphate in the cytosol. R 3 Hydroxyacid Acyl CoA Synthetase  C141, no gene assigned.
- 3 oxoheptanoyl CoA + H+ + NADPH <=> 3 Hydroxyheptanoyl CoA + NADP+ in the cytosol. 3R  3 Hydroxyacyl CoANADP oxidoreductase, no gene assigned.
- 3 Hydroxyheptanoyl CoA <=> H2O + Hep 2 enoyl CoA in the cytosol. 3 hydroxyacyl Coa dehydratase   3R  3 hydroxyheptanoyl CoA, no gene assigned.
- 3 Hydroxyheptanoyl CoA + H2O => 3 hydroxyheptanoic acid + CoA + H+ in the cytosol. R hydroxy acyl CoA thioesterase  C70, encoded by k141_95_268.
- 3 hydroxyheptanoic acid + ATP + CoA => 3 Hydroxyheptanoyl CoA + AMP + Diphosphate in the cytosol. R 3 Hydroxyacid Acyl CoA Synthetase  C70, no gene assigned.
- 3 Oxononanoyl CoA + H+ + NADPH <=> 3 Hydroxynonanoyl CoA + NADP+ in the cytosol. 3R  3 Hydroxyacyl CoANADP oxidoreductase, no gene assigned.
- 3 Hydroxynonanoyl CoA <=> H2O + Nona 2 enoyl CoA in the cytosol. 3 hydroxyacyl Coa dehydratase   3R  3 hydroxynonanoyl CoA, no gene assigned.
- 3 Hydroxynonanoyl CoA + H2O => 3 hydroxynonanoic acid + CoA + H+ in the cytosol. R hydroxy acyl CoA thioesterase  C90, encoded by k141_95_268.
- 3 hydroxynonanoic acid + ATP + CoA => 3 Hydroxynonanoyl CoA + AMP + Diphosphate in the cytosol. R 3 Hydroxyacid Acyl CoA Synthetase  C90, no gene assigned.
- 3 Oxophenyldecanoyl CoA + H+ + NADPH <=> 3 Hydroxyphenyldecanoyl CoA + NADP+ in the cytosol. R  Hydroxyacyl CoANADP oxidoreductase, no gene assigned.
- 3 Hydroxyphenyldecanoyl CoA <=> H2O + Phenyl deca 2 enoyl CoA in the cytosol. 3 hydroxyacyl Coa dehydratase   3R  3 hydroxyphenyldecanoyl CoA, no gene assigned.
- 3 Hydroxyphenyldecanoyl CoA + H2O => 3 Hydroxy 10 phenyldecanoic acid + CoA + H+ in the cytosol. R hydroxy phenyl acyl CoA thioesterase  Phenyl C100, encoded by k141_95_268.
- 3 Hydroxy 10 phenyldecanoic acid + ATP + CoA => 3 Hydroxyphenyldecanoyl CoA + AMP + Diphosphate in the cytosol. R 3 Hydroxyacid Acyl CoA Synthetase  Phenyl C100, no gene assigned.
- 3 Oxophenylbutanoyl CoA + H+ + NADPH <=> 3 Hydroxyphenylbutanoyl CoA + NADP+ in the cytosol. R  Hydroxyacyl CoANADP oxidoreductase, no gene assigned.
- 3 Hydroxyphenylbutanoyl CoA <=> H2O + 4 Phenyl but 2 enoyl CoA in the cytosol. 3 hydroxyacyl Coa dehydratase   3R  3 hydroxyphenylbutanoyl CoA, no gene assigned.
- 3 Hydroxyphenylbutanoyl CoA + H2O => 3 Hydroxyphenylbutanoic acid + CoA + H+ in the cytosol. R hydroxy phenyl acyl CoA thioesterase  Phenyl C40, encoded by k141_95_268.
- 3 Hydroxyphenylbutanoic acid + ATP + CoA => 3 Hydroxyphenylbutanoyl CoA + AMP + Diphosphate in the cytosol. R 3 Hydroxyacid Acyl CoA Synthetase  Phenyl C40, no gene assigned.
- 3 Oxophenylpentanoyl CoA + H+ + NADPH <=> 3 Hydroxyphenylpentanoyl CoA + NADP+ in the cytosol. R  Hydroxyacyl CoANADP oxidoreductase, no gene assigned.
- 3 Hydroxyphenylpentanoyl CoA <=> H2O + Phenyl pent 2 enoyl CoA in the cytosol. 3 hydroxyacyl Coa dehydratase   3R  3 hydroxyphenylpentanoyl CoA, no gene assigned.
- 3 Hydroxyphenylpentanoyl CoA + H2O => 3 Hydroxy 5 phenylpentanoic acic + CoA + H+ in the cytosol. R hydroxy phenyl acyl CoA thioesterase  Phenyl C50, encoded by k141_95_268.
- 3 Hydroxy 5 phenylpentanoic acic + ATP + CoA => 3 Hydroxyphenylpentanoyl CoA + AMP + Diphosphate in the cytosol. R 3 Hydroxyacid Acyl CoA Synthetase  Phenyl C50, no gene assigned.
- 3 Oxophenylhexanoyl CoA + H+ + NADPH <=> 3 Hydroxyphenylhexanoyl CoA + NADP+ in the cytosol. R  Hydroxyacyl CoANADP oxidoreductase, no gene assigned.
- 3 Hydroxyphenylhexanoyl CoA <=> H2O + Phenyl hexa 2 enoyl CoA in the cytosol. 3 hydroxyacyl Coa dehydratase   3R  3 hydroxyphenylhexanoyl CoA, no gene assigned.
- 3 Hydroxyphenylhexanoyl CoA + H2O => 3 Hydroxy 6 phenylhexanoic acid + CoA + H+ in the cytosol. R hydroxy phenyl acyl CoA thioesterase  Phenyl C60, encoded by k141_95_268.
- 3 Hydroxy 6 phenylhexanoic acid + ATP + CoA => 3 Hydroxyphenylhexanoyl CoA + AMP + Diphosphate in the cytosol. R 3 Hydroxyacid Acyl CoA Synthetase  Phenyl C60, no gene assigned.
- 3 Oxophenylheptanoyl CoA + H+ + NADPH <=> 3 Hydroxyphenylheptanoyl CoA + NADP+ in the cytosol. R  Hydroxyacyl CoANADP oxidoreductase, no gene assigned.
- 3 Hydroxyphenylheptanoyl CoA <=> H2O + Phenyl hepta 2 enoyl CoA in the cytosol. 3 hydroxyacyl Coa dehydratase   3R  3 hydroxyphenylheptanoyl CoA, no gene assigned.
- 3 Hydroxyphenylheptanoyl CoA + H2O => 3 Hydroxy 7 phenylheptanoic acid + CoA + H+ in the cytosol. R hydroxy phenyl acyl CoA thioesterase  Phenyl C70, encoded by k141_95_268.
- 3 Hydroxy 7 phenylheptanoic acid + ATP + CoA => 3 Hydroxyphenylheptanoyl CoA + AMP + Diphosphate in the cytosol. R 3 Hydroxyacid Acyl CoA Synthetase  Phenyl C70, no gene assigned.
- 3 Oxophenyloctanoyl CoA + H+ + NADPH <=> 3 Hydroxyphenyloctanoyl CoA + NADP+ in the cytosol. R  Hydroxyacyl CoANADP oxidoreductase, no gene assigned.
- 3 Hydroxyphenyloctanoyl CoA <=> H2O + Phenyl octa 2 enoyl CoA in the cytosol. 3 hydroxyacyl Coa dehydratase   3R  3 hydroxyphenyloctanoyl CoA, no gene assigned.
- 3 Hydroxyphenyloctanoyl CoA + H2O => 3 Hydroxy 8 phenyloctanoic acid + CoA + H+ in the cytosol. R hydroxy phenyl acyl CoA thioesterase  Phenyl C80, encoded by k141_95_268.
- 3 Hydroxy 8 phenyloctanoic acid + ATP + CoA => 3 Hydroxyphenyloctanoyl CoA + AMP + Diphosphate in the cytosol. R 3 Hydroxyacid Acyl CoA Synthetase  Phenyl C80, no gene assigned.
- 3 Oxophenylnonanoyl CoA + H+ + NADPH <=> 3 Hydroxyphenylnonanoyl CoA + NADP+ in the cytosol. R  Hydroxyacyl CoANADP oxidoreductase, no gene assigned.
- 3 Hydroxyphenylnonanoyl CoA <=> H2O + Phenyl nona 2 enoyl CoA in the cytosol. 3 hydroxyacyl Coa dehydratase   3R  3 hydroxyphenylnonanoyl CoA, no gene assigned.
- 3 Hydroxyphenylnonanoyl CoA + H2O => 3 Hydroxy 9 phenylnonanoic acid + CoA + H+ in the cytosol. R hydroxy phenyl acyl CoA thioesterase  Phenyl C90, encoded by k141_95_268.
- 3 Hydroxy 9 phenylnonanoic acid + ATP + CoA => 3 Hydroxyphenylnonanoyl CoA + AMP + Diphosphate in the cytosol. R 3 Hydroxyacid Acyl CoA Synthetase  Phenyl C90, no gene assigned.
- 3 Oxo 6 acetylthiohexanoyl CoA + H+ + NADPH <=> 3 Hydroxy 6 acetylthiohexanoyl CoA + NADP+ in the cytosol. R  Hydroxyacyl CoANADP oxidoreductase, no gene assigned.
- 3 Hydroxy 6 acetylthiohexanoyl CoA <=> 6 acetylthiohex 2 enoyl CoA + H2O in the cytosol. 3 hydroxyacyl Coa dehydratase   3R  3 hydroxy 6 acetylthiohexanoyl CoA, no gene assigned.
- 3 Hydroxy 6 acetylthiohexanoyl CoA + H2O => 3 Hydroxy 6acetylthiohexanoic acid + CoA + H+ in the cytosol. R hydroxy acetylthio acyl CoA thioesterase  Acetylthio C60, encoded by k141_95_268.
- 3 Hydroxy 6acetylthiohexanoic acid + ATP + CoA => 3 Hydroxy 6 acetylthiohexanoyl CoA + AMP + Diphosphate in the cytosol. R 3 Hydroxyacid Acyl CoA Synthetase  Acetylthio C60, no gene assigned.
- 3 hydroxydecanoic acid + ATP + CoA => (R)-Hydroxydecanoyl-CoA + AMP + Diphosphate in the cytosol. R 3 Hydroxyacid Acyl CoA Synthetase  C100, no gene assigned.
- (R)-Hydroxydecanoyl-CoA + H2O => 3 hydroxydecanoic acid + CoA + H+ in the cytosol. R hydroxy acyl CoA thioesterase  C100, encoded by k141_95_268.
- 3 Hydroxydodecanoic acid + ATP + CoA => (R)-3-Hydroxydodecanoyl-CoA + AMP + Diphosphate in the cytosol. R 3 Hydroxyacid Acyl CoA Synthetase  C120, no gene assigned.
- (R)-3-Hydroxydodecanoyl-CoA + H2O => 3 Hydroxydodecanoic acid + CoA + H+ in the cytosol. R hydroxy acyl CoA thioesterase  C120, encoded by k141_95_268.
- 3 Hydroxydodecanoic 5 en acid + ATP + CoA => (R)-Hydroxydodecanoyl-5-en-CoA + AMP + Diphosphate in the cytosol. R 3 Hydroxyacid Acyl CoA Synthetase  C121, no gene assigned.
- (R)-Hydroxydodecanoyl-5-en-CoA + H2O => 3 Hydroxydodecanoic 5 en acid + CoA + H+ in the cytosol. R hydroxy acyl CoA thioesterase  C121, encoded by k141_95_268.
- 3 Hydroxydodecanoic 6 en acid + ATP + CoA => 3 hydroxy 6Z dodedecenyl CoA + AMP + Diphosphate in the cytosol. R 3 Hydroxyacid Acyl CoA Synthetase  C121d6, no gene assigned.
- 3 hydroxy 6Z dodedecenyl CoA + H2O => 3 Hydroxydodecanoic 6 en acid + CoA + H+ in the cytosol. R hydroxy acyl CoA thioesterase  C121d6, encoded by k141_95_268.
- 3 Hydroxytetradecanoic acid + ATP + CoA => (R)-3-hydroxytetradecanoyl-coa + AMP + Diphosphate in the cytosol. R 3 Hydroxyacid Acyl CoA Synthetase  C140, no gene assigned.
- (R)-3-hydroxytetradecanoyl-coa + H2O => 3 Hydroxytetradecanoic acid + CoA + H+ in the cytosol. R hydroxy acyl CoA thioesterase  C140, encoded by k141_95_268.
- 3 hydroxy cis myristol 7 en + ATP + CoA => (R)-3-hydroxy-cis-myristol-7-eoyl-CoA + AMP + Diphosphate in the cytosol. R 3 Hydroxyacid Acyl CoA Synthetase  C141, no gene assigned.
- (R)-3-hydroxy-cis-myristol-7-eoyl-CoA + H2O => 3 hydroxy cis myristol 7 en + CoA + H+ in the cytosol. R hydroxy acyl CoA thioesterase  C141, encoded by k141_95_268.
- 3 hydroxy 5Z 8Z tetradecedienic acid + ATP + CoA => 3 hydroxy 5Z 8Z tetradecedienyl CoA + AMP + Diphosphate in the cytosol. R 3 Hydroxyacid Acyl CoA Synthetase  C142, no gene assigned.
- 3 hydroxy 5Z 8Z tetradecedienyl CoA <=> H2O + Trans cis cis tetradec 2 5 8 trienoyl CoA in the cytosol. 3 hydroxyacyl Coa dehydratase   3R  3 hydroxy 5Z 8Z  tetradecedienyl CoA, no gene assigned.
- 3 hydroxy 5Z 8Z tetradecedienyl CoA + H2O => 3 hydroxy 5Z 8Z tetradecedienic acid + CoA + H+ in the cytosol. R hydroxy acyl CoA thioesterase  C142, encoded by k141_95_268.
- 3 Hydroxyhexadecanoic acid + ATP + CoA => 3 Hydroxyhexadecanoyl CoA + AMP + Diphosphate in the cytosol. R 3 Hydroxyacid Acyl CoA Synthetase  C160, no gene assigned.
- 3 Hydroxyhexadecanoyl CoA + H2O => 3 Hydroxyhexadecanoic acid + CoA + H+ in the cytosol. R hydroxy acyl CoA thioesterase  C160, encoded by k141_95_268.
- 3 Hydroxypentanoic acid + ATP + CoA => 3 Hydroxpypentoyl CoA + AMP + Diphosphate in the cytosol. R 3 Hydroxyacid Acyl CoA Synthetase  C50, no gene assigned.
- 3 Hydroxpypentoyl CoA + H2O => 3 Hydroxypentanoic acid + CoA + H+ in the cytosol. R hydroxy acyl CoA thioesterase  C50, encoded by k141_95_268.
- 3 hydroxyhexanoic acid + ATP + CoA => (R)-Hydroxyhexanoyl-CoA + AMP + Diphosphate in the cytosol. R 3 Hydroxyacid Acyl CoA Synthetase  C60, no gene assigned.
- (R)-Hydroxyhexanoyl-CoA + H2O => 3 hydroxyhexanoic acid + CoA + H+ in the cytosol. R hydroxy acyl CoA thioesterase  C60, encoded by k141_95_268.
- 3 hydroxyoctanoic acid + ATP + CoA => (R)-Hydroxyoctanoyl-CoA + AMP + Diphosphate in the cytosol. R 3 Hydroxyacid Acyl CoA Synthetase  C80, no gene assigned.
- (R)-Hydroxyoctanoyl-CoA + H2O => 3 hydroxyoctanoic acid + CoA + H+ in the cytosol. R hydroxy acyl CoA thioesterase  C80, encoded by k141_95_268.
- 3 Hydroxy 4 acetylthiobutanoic acid + ATP + CoA => 3 Hydroxy 4 acetylthiobutanyl CoA + AMP + Diphosphate in the cytosol. R 3 Hydroxyacid Acyl CoA Synthetase  Acetylthio C40, no gene assigned.
- 3 Hydroxy 4 acetylthiobutanyl CoA + H2O => 3 Hydroxy 4 acetylthiobutanoic acid + CoA + H+ in the cytosol. R hydroxy acetylthio acyl CoA thioesterase  Acetylthio C40, encoded by k141_95_268.

Subsystem: PHAs Metabolism